KBase model GCF_000789395.1: Fructose and mannose metabolism
Organism: Clostridium baratii str. Sullivan
6 reactions and 8 genes.
The model file names no subsystems; reactions are grouped by the subsystem or pathway that their identifiers have in BiGG, VMH, KEGG or MetaCyc, so a group may be only a fragment of its pathway.

1. ATP:D-fructose-1-phosphate 6-phosphotransferase (rxn01492_c0), EC 2.7.1.56
   ATP + D-fructose-1-phosphate <-> ADP + H+ + D-fructose-1,6-bisphosphate  (cytosol)
   Genes: U729_RS08115 and U729_RS10735

2. D-Fructose 1-phosphate D-glyceraldehyde-3-phosphate-lyase (rxn01870_c0), EC 4.1.2.13
   D-fructose-1-phosphate <-> Glycerone-phosphate + D-Glyceraldehyde  (cytosol)
   Genes: U729_RS01015

3. L-fucose aldose-ketose-isomerase (rxn02263_c0), EC 5.3.1.25, 5.3.1.3
   L-Fucose <-> L-Fuculose  (cytosol)
   Genes: U729_RS01430

4. ATP:L-fuculose 1-phosphotransferase (rxn02319_c0), EC 2.7.1.51
   ATP + L-Fuculose <-> ADP + H+ + L-Fuculose1-phosphate  (cytosol)
   Genes: U729_RS01425

5. D-Mannose 6-phosphate 1,6-phosphomutase (rxn01329_c0), EC 5.4.2.8
   D-mannose-6-phosphate <-> D-Mannose1-phosphate  (cytosol)
   Genes: U729_RS14120 and U729_RS04575

6. GDP:D-mannose-1-phosphate guanylyltransferase (rxn00640_c0), EC 2.7.7.22
   GDP + D-Mannose1-phosphate <-> Phosphate + GDP-mannose  (cytosol)
   Genes: U729_RS07150